GCF_002221705.2 (pascalaldo/bigg_models_data): Glycerolipid metabolism
Organism: an organism or community that the file does not name
3 reactions and 5 genes.
The model file names no subsystems; reactions are grouped by the subsystem or pathway that their identifiers have in BiGG, VMH, KEGG or MetaCyc, so a group may be only a fragment of its pathway.

- D-Glyceraldehyde + H+ + NADPH <=> Glycerol + NADP+ in the cytosol. Alcohol dehydrogenase  glycerol  NADP (EC 1.1.1.2, 1.1.1.21, 1.1.1.372, 1.1.1.72), encoded by CLOINNGCF_002221705_09630 or CLOINNGCF_002221705_16030 or CLOINNGCF_002221705_16070.
- ATP + Dihydroxyacetone => ADP + Dihydroxyacetone phosphate + H+ in the cytosol. Dihydroxyacetone kinase (EC 2.7.1.29), encoded by CLOINNGCF_002221705_13175.
- D-Glyceraldehyde + H2O + NAD+ => (R)-Glycerate + 2 H+ + NADH in the cytosol. D-Glyceraldehyde dehydrogenase (EC 1.2.1.3), encoded by CLOINNGCF_002221705_08740.